One subsystem of M14_S347.asm1 (Gibbons-Lab/2023_cdiff_venturelli), a genome-scale metabolic model of an organism or community that the file does not name: 3 reactions and 4 genes.
The model file names no subsystems; reactions are grouped by the subsystem or pathway that their identifiers have in BiGG, VMH, KEGG or MetaCyc, so a group may be only a fragment of its pathway.

- Trans-2-Methylbut-2-enoyl-CoA + H2O → (S)-3-Hydroxy-2-methylbutyryl-CoA in the cytosol. 2 Methylprop 2 enoyl CoA  2 Methylbut 2 enoyl CoA (EC 4.2.1.17), encoded by M14_S347_k141_24_30.
- (S)-3-Hydroxy-2-methylbutyryl-CoA + Nicotinamide adenine dinucleotide ⇌ 2-Methyl-3-acetoacetyl-CoA + H+ + Nicotinamide adenine dinucleotide - reduced in the cytosol. 3 hydroxyacyl CoA dehydrogenase  2 Methylacetoacetyl CoA (EC 1.1.1.178, 1.1.1.35), encoded by M14_S347_k141_266_121.
- 2-Methyl-3-acetoacetyl-CoA + Coenzyme A → Acetyl-CoA + Propanoyl-CoA in the cytosol. 2-Methylacetyl-CoA thiolase (EC 2.3.1.16, 2.3.1.9), encoded by M14_S347_k141_219_62 or M14_S347_k141_266_20.

Subsystem: Valine, leucine and isoleucine degradation